KBase model GCF_000317495.1: Carbon fixation in photosynthetic organisms
Organism: Crinalium epipsammum PCC 9333
4 reactions and 5 genes.
The model file names no subsystems; reactions are grouped by the subsystem or pathway that their identifiers have in BiGG, VMH, KEGG or MetaCyc, so a group may be only a fragment of its pathway.

1. Sedoheptulose 1,7-bisphosphate D-glyceraldehyde-3-phosphate-lyase, EC 4.1.2.-, 4.1.2.13
   Sedoheptulose 1,7-bisphosphate ⇌ Glycerone-phosphate + D-Erythrose4-phosphate  (cytosol)
   Genes: CRI9333_RS05015
   KEGG R01829

2. D-Fructose 6-phosphate:D-glyceraldehyde-3-phosphate glycolaldehyde transferase, EC 2.2.1.1
   D-fructose-6-phosphate + Glyceraldehyde3-phosphate ⇌ D-Xylulose5-phosphate + D-Erythrose4-phosphate  (cytosol)
   Genes: CRI9333_RS08575
   KEGG R01067

3. Sedoheptulose 1,7-bisphosphate 1-phosphohydrolase, EC 3.1.3.11, 3.1.3.37
   H2O + Sedoheptulose 1,7-bisphosphate → Phosphate + Sedoheptulose7-phosphate  (cytosol)
   Genes: CRI9333_RS10265
   KEGG R01845

4. 3-phospho-D-glycerate carboxy-lyase (dimerizing; D-ribulose-1,5-bisphosphate-forming), EC 4.1.1.39
   H2O + CO2 + D-Ribulose 1,5-bisphosphate ⇌ 2 H+ + 2 3-Phosphoglycerate  (cytosol)
   Genes: CRI9333_RS20465 or CRI9333_RS20455
   KEGG R00024